One subsystem of AGORA2 Streptococcus pneumoniae GA54644, a genome-scale metabolic model of Streptococcus pneumoniae GA54644, version 2.01: 3 reactions and 2 genes.

reaction | equation | compartment | EC | gene rule | PMID
6, 7-Dihydropteridine Reductase | 6,7-dihydrobiopterin + H+ + NADH => NAD+ + 5,6,7,8-tetrahydrobiopterin | cytosol | 1.5.1.34 | SPAR118_RS06355 | -
GTP Cyclohydrolase I | GTP + H2O => 7,8-dihydroneopterin 3-triphosphate(4-) + Formate + H+ | cytosol | 3.5.4.16 | 760859.3.292_1.peg | -
NADPH:6, 7-Dihydropteridine Oxidoreductase Ec:1.5.1.34 | 6,7-dihydrobiopterin + H+ + NADPH => NADP+ + 5,6,7,8-tetrahydrobiopterin | cytosol | - | SPAR118_RS06355 | -

Genes: SPAR118_RS06355, 760859.3.292_1.peg

Subsystem: Tetrahydrobiopterin metabolism